EMBL GEMs Veillonella magna DSM 19857: NAD Metabolism
Organism: Veillonella magna DSM 19857
3 reactions and 2 genes.
The model file names no subsystems; reactions are grouped by the subsystem or pathway that their identifiers have in BiGG, VMH, KEGG or MetaCyc, so a group may be only a fragment of its pathway.

reaction | equation | compartment | EC | gene rule | PMID
Nicotinate-mononucleotide adenylyltransferase | ATP + Deamino-NAD+ + L-Glutamine + H2O => AMP + L-Glutamate + H+ + NAD+ + Diphosphate | cytosol | 6.3.5.1 | WP_028254988.1 | -
Nicotinamide ribonucleotide phosphohydrolase | H2O + NMN => Phosphate + N Ribosylnicotinamide C11H15N2O5 | cytosol | 3.1.3.5 | WP_028255633.1 | -
Purine nucleoside phosphorylase | Phosphate + N Ribosylnicotinamide C11H15N2O5 <=> H+ + Nicotinamide + Alpha-D-Ribose 1-phosphate | cytosol | 2.4.2.1 | - | -

Genes: WP_028254988.1, WP_028255633.1